One subsystem of YT_bin_29_pep (JianfengLiu1/Biohydrogen_GEMs_iMeta), a genome-scale metabolic model of an organism or community that the file does not name: 4 reactions and 4 genes.
The model file names no subsystems; reactions are grouped by the subsystem or pathway that their identifiers have in BiGG, VMH, KEGG or MetaCyc, so a group may be only a fragment of its pathway.

1. 2-Oxogluterate dehydrogenase, EC 1.2.1.52, 1.2.4.2, 1.8.1.4, 2.3.1.61
   2-Oxoglutarate + CoA + NAD+ => CO2 + NADH + Succinyl-CoA  (cytosol)
   Genes: YT_bin_29_GM001341

2. Succinyl-CoA synthetase (ADP-forming), EC 6.2.1.5
   ATP + CoA + Succinate <=> ADP + Phosphate + Succinyl-CoA  (cytosol)
   Genes: YT_bin_29_GM001393 or YT_bin_29_GM001394 or (YT_bin_29_GM001393 and YT_bin_29_GM001394)

3. Fumarase, EC 4.2.1.2
   Fumarate + H2O <=> L-Malate  (cytosol)

4. Malate dehydrogenase, EC 1.1.1.299, 1.1.1.37
   L-Malate + NAD+ <=> H+ + NADH + Oxaloacetate  (cytosol)
   Genes: YT_bin_29_GM001007

Subsystem: Citric Acid Cycle